De Novo Triacylglycerol Biosynthesis TG(15:0/22:4(7Z,10Z,13Z,16Z)/22:5(7Z,10Z,13Z,16Z,19Z)) (SMP0073852, PW074868)

Organism: Bos taurus
Category: Metabolic

Summary:
A triglyceride (TG, triacylglycerol, TAG, or triacylglyceride) is an ester derived from glycerol and three fatty acids. Triglycerides are the main constituents of body fat in humans and other animals, as well as vegetable fat. They are also present in the blood to enable the bidirectional transference of adipose fat and blood glucose from the liver, and are a major component of human skin oils (Wikipedia). De novo biosynthesis of triglycerides is also known as the phosphatidic acid pathway, and it is mainly associated with the liver and adipose tissue. All membrane-localized enzymes are coloured dark green in the image. First, dihydroxyacetone phosphate (or glycerone phosphate) from glycolysis is used by the cytosolic enzyme glycerol-3-phosphate dehydrogenase [NAD(+)] to synthesize sn-glycerol 3-phosphate. Second, the mitochondrial outer membrane enzyme glycerol-3-phosphate acyltransferase esterifies an acyl-group to the sn-1 position of sn-glycerol 3-phosphate to form 1-acyl-sn-glycerol 3-phosphate (lysophosphatidic acid or LPA). The next three steps are localized to the endoplasmic reticulum membrane. The enzyme 1-acyl-sn-glycerol-3-phosphate acyltransferase converts LPA into phosphatidic acid (1,2-diacyl-sn-glycerol 3-phosphate) by esterifying an acyl-group to the sn-2 position of the glycerol backbone. Next, magnesium-dependent phosphatidate phosphatase catalyzes the conversion of phosphatidic acid into diacylglycerol. Last, the enzyme diacylglycerol O-acyltransferase synthesizes triacylglycerol from diacylglycerol and a fatty acyl-CoA.

Steps:
1. NADH + Dihydroxyacetone phosphate + Hydrogen Ion => NAD + Glycerol 3-phosphate; catalyst: Glycerol-3-phosphate dehydrogenase [NAD(+)], cytoplasmic (GPD1)
2. Pentadecanoyl-CoA + Glycerol 3-phosphate => Coenzyme A + LPA(15:0/0:0); catalyst: Dihydroxyacetone phosphate acyltransferase (GNPAT)
3. Transport: LPA(15:0/0:0) [Mitochondrial Outer Membrane] => LPA(15:0/0:0) [Endoplasmic Reticulum Membrane]
4. LPA(15:0/0:0) + Adrenoyl-CoA => Coenzyme A + PA(15:0/22:4(7Z,10Z,13Z,16Z)); catalyst: 1-acyl-sn-glycerol-3-phosphate acyltransferase alpha (AGPAT1)
5. PA(15:0/22:4(7Z,10Z,13Z,16Z)) + Water => DG(15:0/22:4(7Z,10Z,13Z,16Z)/0:0) + Phosphate; catalyst: Lipin 1 (LPIN1)
6. Clupanodonoyl-CoA + DG(15:0/22:4(7Z,10Z,13Z,16Z)/0:0) => Coenzyme A + TG(15:0/22:4(7Z,10Z,13Z,16Z)/22:5(7Z,10Z,13Z,16Z,19Z)); catalyst: Diacylglycerol O-acyltransferase 1 (DGAT1)

Linked pathways:
Glycolysis via Dihydroxyacetone phosphate

Proteins:
Glycerol-3-phosphate dehydrogenase [NAD(+)], cytoplasmic (GPD1, Q5EA88); Dihydroxyacetone phosphate acyltransferase (GNPAT, A4IF87); Lipin 1 (LPIN1, E1BPE8); Diacylglycerol O-acyltransferase 1 (DGAT1, Q8MK44); 1-acyl-sn-glycerol-3-phosphate acyltransferase alpha (AGPAT1, Q95JH2)

Metabolites:
Adrenoyl-CoA; Clupanodonoyl-CoA; Coenzyme A; DG(15:0/22:4(7Z,10Z,13Z,16Z)/0:0); Dihydroxyacetone phosphate; Glycerol 3-phosphate; Hydrogen Ion; LPA(15:0/0:0); NAD; NADH; PA(15:0/22:4(7Z,10Z,13Z,16Z)); Pentadecanoyl-CoA; Phosphate; TG(15:0/22:4(7Z,10Z,13Z,16Z)/22:5(7Z,10Z,13Z,16Z,19Z)); Water